NAD biosynthesis from 2-amino-3-carboxymuconate semialdehyde in an organism or community that the file does not name
Subsystem of filtered-Reactions.tbl (DriesClose/Validation-PaRMMoSaHN), a genome-scale metabolic model of an organism or community that the file does not name. It holds 3 reactions and 3 genes.

reaction | equation | compartment | EC | gene rule | PMID
deamido-NAD+:ammonia ligase (AMP-forming) | NH3 + ATP + Deamido-NAD -> 2 H+ + NAD + AMP + PPi | cytosol | 6.3.5.1 | OCPOBL_24195 | -
Deamido-NAD+:L-glutamine amido-ligase (AMP-forming) | H2O + ATP + L-Glutamine + Deamido-NAD -> 2 H+ + NAD + L-Glutamate + AMP + PPi | cytosol | 6.3.5.1 | OCPOBL_24195 | -
Nicotinate-nucleotide:pyrophosphate phosphoribosyltransferase (carboxylating) | H+ + PRPP + Quinolinate -> CO2 + PPi + Nicotinate ribonucleotide | cytosol | 2.4.2.19 | OCPOBL_14030 or OCPOBL_14035 | -